# Biosynthesis of secondary metabolites - Klebsiella sp. LTGPAF-6F (part 3 of 3)
KEGG pathway kll01110
Organism: Klebsiella sp. LTGPAF-6F (Prokaryotes > Bacteria > Enterobacteria > Klebsiella)
Projected from a reference pathway through KEGG orthologs, so not all of it need apply to this organism.

Further reactions
  sn-Glycerol 3-phosphate <=> Glycerone phosphate. sn-Glycerol 3-phosphate + FAD <=> Glycerone phosphate + FADH2 (R00848, EC 1.1.5.3). Catalysed by glycerol-3-phosphate dehydrogenase: BJF97_20345, BJF97_26895; glycerol-3-phosphate dehydrogenase subunit B: BJF97_20350; glycerol-3-phosphate dehydrogenase subunit C: BJF97_20355.
  sn-Glycerol 3-phosphate <=> 1-Acyl-sn-glycerol 3-phosphate. sn-Glycerol 3-phosphate + Acyl-CoA <=> 1-Acyl-sn-glycerol 3-phosphate + CoA (R00851, EC 2.3.1.15). Catalysed by glycerol-3-phosphate O-acyltransferase: BJF97_01640.
  sn-Glycerol 3-phosphate <=> 1-Acyl-sn-glycerol 3-phosphate. Acyl phosphate + sn-Glycerol 3-phosphate <=> 1-Acyl-sn-glycerol 3-phosphate + Orthophosphate (R12241, EC 2.3.1.275). Catalysed by acyl phosphate:glycerol-3-phosphate acyltransferase: BJF97_25285.
  D-Ribulose 5-phosphate <=> D-Xylulose 5-phosphate (R01529, EC 5.1.3.1). Catalysed by ribulose-phosphate 3-epimerase: BJF97_26775.
  2-Polyprenyl-6-methoxyphenol <=> 2-Polyprenyl-6-methoxy-1,4-benzoquinone. 2-Polyprenyl-6-methoxyphenol + Oxygen <=> 2-Polyprenyl-6-methoxy-1,4-benzoquinone + H2O (R08773, EC 1.14.13.-). Catalysed by 2-octaprenyl-6-methoxyphenol hydroxylase: BJF97_24685.
  2-Polyprenyl-6-methoxy-1,4-benzoquinone <=> 2-Polyprenyl-3-methyl-6-methoxy-1,4-benzoquinone. 2-Polyprenyl-6-methoxy-1,4-benzoquinone + S-Adenosyl-L-methionine <=> 2-Polyprenyl-3-methyl-6-methoxy-1,4-benzoquinone + S-Adenosyl-L-homocysteine (R08774). Catalysed by demethylmenaquinone methyltransferase / 2-methoxy-6-polyprenyl-1,4-benzoquinol methylase: BJF97_01095.
  2-Polyprenyl-3-methyl-6-methoxy-1,4-benzoquinone <=> 2-Polyprenyl-3-methyl-5-hydroxy-6-methoxy-1,4-benzoquinone. 2-Polyprenyl-3-methyl-6-methoxy-1,4-benzoquinone + Reduced acceptor + Oxygen <=> 2-Polyprenyl-3-methyl-5-hydroxy-6-methoxy-1,4-benzoquinone + Acceptor + H2O (R08775, EC 1.14.13.-). Catalysed by 3-demethoxyubiquinol 3-hydroxylase: ubiF.
  D-Fructose 6-phosphate <=> D-Fructose 1,6-bisphosphate. ATP + D-Fructose 6-phosphate <=> ADP + D-Fructose 1,6-bisphosphate (R00756, EC 2.7.1.11). Catalysed by 6-phosphofructokinase 1: BJF97_00235, BJF97_00530; 6-phosphofructokinase 2: BJF97_17105.
  D-Fructose 1,6-bisphosphate <=> Glycerone phosphate + D-Glyceraldehyde 3-phosphate (R01068, EC 4.1.2.13). Catalysed by fructose-bisphosphate aldolase, class II: BJF97_00250, BJF97_24770, BJF97_28280, BJF97_28285; fructose-bisphosphate aldolase, class I: BJF97_19685.
  D-Glyceraldehyde 3-phosphate <=> Glycerone phosphate (R01015, EC 5.3.1.1). Catalysed by triosephosphate isomerase (TIM): BJF97_28205.
  D-Glyceraldehyde 3-phosphate <=> 3-Phospho-D-glyceroyl phosphate. D-Glyceraldehyde 3-phosphate + Orthophosphate + NAD+ <=> 3-Phospho-D-glyceroyl phosphate + NADH + H+ (R01061, EC 1.2.1.12). Catalysed by glyceraldehyde 3-phosphate dehydrogenase (phosphorylating): BJF97_12370, BJF97_13585, BJF97_13755.
  D-Glyceraldehyde 3-phosphate + D-Fructose 6-phosphate <=> D-Erythrose 4-phosphate + D-Xylulose 5-phosphate. D-Fructose 6-phosphate + D-Glyceraldehyde 3-phosphate <=> D-Erythrose 4-phosphate + D-Xylulose 5-phosphate (R01067, EC 2.2.1.1). Catalysed by transketolase: BJF97_08210, BJF97_08215, BJF97_09460, BJF97_09465, BJF97_10275, BJF97_10280, BJF97_11765, BJF97_20620, BJF97_20625, BJF97_21230, BJF97_24810.
  D-Glyceraldehyde 3-phosphate + Sedoheptulose 7-phosphate <=> D-Xylulose 5-phosphate + D-Ribose 5-phosphate. Sedoheptulose 7-phosphate + D-Glyceraldehyde 3-phosphate <=> D-Ribose 5-phosphate + D-Xylulose 5-phosphate (R01641, EC 2.2.1.1). Catalysed by transketolase: BJF97_08210, BJF97_08215, BJF97_09460, BJF97_09465, BJF97_10275, BJF97_10280, BJF97_11765, BJF97_20620, BJF97_20625, BJF97_21230, BJF97_24810.
  D-Ribose 5-phosphate <=> 5-Phospho-alpha-D-ribose 1-diphosphate. ATP + D-Ribose 5-phosphate <=> AMP + 5-Phospho-alpha-D-ribose 1-diphosphate (R01049, EC 2.7.6.1). Catalysed by ribose-phosphate pyrophosphokinase: BJF97_17395, BJF97_26670.
  D-Ribose 5-phosphate <=> D-Ribulose 5-phosphate (R01056, EC 5.3.1.6). Catalysed by ribose 5-phosphate isomerase A: BJF97_24720; ribose 5-phosphate isomerase B: BJF97_01905, BJF97_11755.
  D-Glyceraldehyde 3-phosphate + Sedoheptulose 7-phosphate <=> D-Erythrose 4-phosphate + D-Fructose 6-phosphate. Sedoheptulose 7-phosphate + D-Glyceraldehyde 3-phosphate <=> D-Erythrose 4-phosphate + D-Fructose 6-phosphate (R08575, EC 2.2.1.2). Catalysed by transaldolase: BJF97_04720, BJF97_11760.
  D-Fructose 6-phosphate <=> D-Fructose 1,6-bisphosphate. D-Fructose 1,6-bisphosphate + H2O <=> D-Fructose 6-phosphate + Orthophosphate (R00762, EC 3.1.3.11). Catalysed by fructose-1,6-bisphosphatase II: BJF97_28185; fructose-1,6-bisphosphatase I: BJF97_03525.
  L-2-Aminoadipate <=> 2-Oxoadipate. L-2-Aminoadipate + 2-Oxoglutarate <=> 2-Oxoadipate + L-Glutamate (R01939, EC 2.6.1.39). Catalysed by 2-aminoadipate transaminase: BJF97_25055.
  2-Oxoadipate <=> Glutaryl-CoA. 2-Oxoadipate + CoA + NAD+ <=> Glutaryl-CoA + CO2 + NADH + H+ (R01933, EC 1.2.1.-). Catalysed by dihydrolipoyl dehydrogenase: BJF97_05330, BJF97_14665; 2-oxoglutarate dehydrogenase E2 component (dihydrolipoamide succinyltransferase): BJF97_08950.
  Indole <=> L-Tryptophan. L-Serine + Indole <=> L-Tryptophan + H2O (R00674, EC 4.2.1.20). Catalysed by tryptophan synthase alpha chain: BJF97_12660; tryptophan synthase beta chain: BJF97_12665.
  S-Adenosyl-L-methionine <=> S-Adenosylmethioninamine. S-Adenosyl-L-methionine + H+ <=> S-Adenosylmethioninamine + CO2 (R00178, EC 4.1.1.50). Catalysed by S-adenosylmethionine decarboxylase: BJF97_05380.
  Shikimate <=> 3-Dehydroshikimate. Shikimate + PQQ <=> 3-Dehydroshikimate + PQQH2 (R02415, EC 1.1.5.8). Catalysed by quinate dehydrogenase (quinone): BJF97_13810, BJF97_16460.
  Urea <=> Urea-1-carboxylate. ATP + Urea + HCO3- <=> ADP + Orthophosphate + Urea-1-carboxylate (R00774, EC 6.3.4.6). Catalysed by urea/guanidine carboxylase: BJF97_14500.
  Urea-1-carboxylate <=> CO2. Urea-1-carboxylate + H2O <=> 2 CO2 + 2 Ammonia (R00005, EC 3.5.1.54). Catalysed by allophanate hydrolase: BJF97_14505.
  L-Arginine <=> Agmatine. L-Arginine <=> Agmatine + CO2 (R00566, EC 4.1.1.19). Catalysed by arginine decarboxylase: BJF97_24825.
  Agmatine <=> Putrescine. Agmatine + H2O <=> Putrescine + Urea (R01157, EC 3.5.3.11). Catalysed by agmatinase: BJF97_24820.
  Prephenate <=> 3-(4-Hydroxyphenyl)pyruvate. Prephenate + NAD+ <=> 3-(4-Hydroxyphenyl)pyruvate + CO2 + NADH + H+ (R01728, EC 1.3.1.12). Catalysed by chorismate mutase / prephenate dehydrogenase: tyrA.
  Isocitrate <=> Oxalosuccinate. Isocitrate + NADP+ <=> Oxalosuccinate + NADPH + H+ (R01899, EC 1.1.1.42). Catalysed by isocitrate dehydrogenase: BJF97_11850.
  Oxalosuccinate <=> 2-Oxoglutarate. Oxalosuccinate <=> 2-Oxoglutarate + CO2 (R00268, EC 1.1.1.42). Catalysed by isocitrate dehydrogenase: BJF97_11850.
  (S)-Malate <=> Oxaloacetate. (S)-Malate + Quinone <=> Oxaloacetate + Hydroquinone (R00361, EC 1.1.5.4). Catalysed by malate dehydrogenase (quinone): BJF97_15855, BJF97_20245.
  (S)-Malate <=> Fumarate. (S)-Malate <=> Fumarate + H2O (R01082, EC 4.2.1.2). Catalysed by fumarate hydratase D: BJF97_16900; fumarate hydratase, class I: BJF97_08985, BJF97_15900, BJF97_16050; fumarate hydratase, class II: BJF97_16045.
  D-Glucose 1-phosphate <=> alpha-D-Glucose 6-phosphate (R00959, EC 5.4.2.2). Catalysed by phosphoglucomutase: BJF97_08785.
  alpha-D-Glucose 6-phosphate <=> beta-D-Glucose 6-phosphate (R02739, EC 5.1.3.15, 5.3.1.9). Catalysed by glucose-6-phosphate 1-epimerase: BJF97_02865, BJF97_12365; glucose-6-phosphate isomerase: BJF97_01560.
  beta-D-Glucose 6-phosphate <=> D-Glucono-1,5-lactone 6-phosphate. beta-D-Glucose 6-phosphate + NADP+ <=> D-Glucono-1,5-lactone 6-phosphate + NADPH + H+ (R02736, EC 1.1.1.363, 1.1.1.49). Catalysed by glucose-6-phosphate 1-dehydrogenase: BJF97_18040.
  D-Glucono-1,5-lactone 6-phosphate <=> 6-Phospho-D-gluconate. D-Glucono-1,5-lactone 6-phosphate + H2O <=> 6-Phospho-D-gluconate (R02035, EC 3.1.1.31). Catalysed by 6-phosphogluconolactonase: BJF97_03610, BJF97_09225.
  6-Phospho-D-gluconate <=> D-Ribulose 5-phosphate. 6-Phospho-D-gluconate + NADP+ <=> D-Ribulose 5-phosphate + CO2 + NADPH + H+ (R01528, EC 1.1.1.44). Catalysed by 6-phosphogluconate dehydrogenase: BJF97_19380.
  6-Phospho-D-gluconate <=> D-Ribulose 5-phosphate. 6-Phospho-D-gluconate + NAD+ <=> D-Ribulose 5-phosphate + CO2 + NADH + H+ (R10221, EC 1.1.1.343). Catalysed by 6-phosphogluconate dehydrogenase: BJF97_19380.
  beta-D-Glucose 6-phosphate <=> D-Glucono-1,5-lactone 6-phosphate. beta-D-Glucose 6-phosphate + NAD+ <=> D-Glucono-1,5-lactone 6-phosphate + NADH + H+ (R10907, EC 1.1.1.363). Catalysed by glucose-6-phosphate 1-dehydrogenase: BJF97_18040.
  alpha-D-Glucose 6-phosphate <=> beta-D-Fructose 6-phosphate (R02740, EC 5.3.1.9). Catalysed by glucose-6-phosphate isomerase: BJF97_01560.
  alpha-D-Glucose 6-phosphate <=> D-Fructose 6-phosphate (R13199, EC 5.3.1.9). Catalysed by glucose-6-phosphate isomerase: BJF97_01560.
  D-Glucose 1-phosphate <=> D-Glucose 6-phosphate (R08639, EC 5.4.2.2). Catalysed by phosphoglucomutase: BJF97_08785.
  D-Glucose 6-phosphate <=> D-Glucose. ATP + D-Glucose <=> ADP + D-Glucose 6-phosphate (R00299, EC 2.7.1.2). Catalysed by glucokinase: BJF97_20905.
  D-Gluconic acid <=> 6-Phospho-D-gluconate. ATP + D-Gluconic acid <=> ADP + 6-Phospho-D-gluconate (R01737, EC 2.7.1.12). Catalysed by gluconokinase: BJF97_26935.
  D-Glucose <=> D-Glucono-1,5-lactone. D-Glucose + Ubiquinone <=> D-Glucono-1,5-lactone + Ubiquinol (R06620, EC 1.1.5.2). Catalysed by quinoprotein glucose dehydrogenase: BJF97_05410.
  D-Glucose 6-phosphate <=> D-Fructose 6-phosphate (R00771, EC 5.3.1.9). Catalysed by glucose-6-phosphate isomerase: BJF97_01560.
  1D-myo-Inositol 3-phosphate <=> myo-Inositol. 1D-myo-Inositol 3-phosphate + H2O <=> myo-Inositol + Orthophosphate (R01187, EC 3.1.3.25). Catalysed by myo-inositol-1(or 4)-monophosphatase: BJF97_08360, BJF97_21570.
  myo-Inositol <=> 2,4,6/3,5-Pentahydroxycyclohexanone. myo-Inositol + NAD+ <=> 2,4,6/3,5-Pentahydroxycyclohexanone + NADH + H+ (R01183, EC 1.1.1.18). Catalysed by myo-inositol 2-dehydrogenase / D-chiro-inositol 1-dehydrogenase: BJF97_03780, BJF97_07695, BJF97_19080.
  Starch <=> D-Glucose 1-phosphate. Starch + Orthophosphate <=> Amylose + D-Glucose 1-phosphate (R02111, EC 2.4.1.1). Catalysed by glycogen phosphorylase: BJF97_26865, BJF97_26900; 4-alpha-glucanotransferase: BJF97_26860; pullulanase: BJF97_05595.
  Starch <=> Maltose + Dextrin. Starch <=> Dextrin + Maltose (R02112, EC 3.2.1.1). Catalysed by alpha-amylase: BJF97_18325, BJF97_27820; maltose alpha-D-glucosyltransferase / alpha-amylase: BJF97_16360.
  Maltodextrin <=> Maltose. Maltodextrin + H2O <=> Maltose (R11262, EC 3.2.1.1). Catalysed by alpha-amylase: BJF97_18325, BJF97_27820; maltose alpha-D-glucosyltransferase / alpha-amylase: BJF97_16360.
  alpha,alpha-Trehalose <=> D-Glucose. alpha,alpha-Trehalose + H2O <=> 2 D-Glucose (R00010, EC 3.2.1.28). Catalysed by alpha,alpha-trehalase: BJF97_17645, BJF97_27475.
  L-Homoserine <=> O-Succinyl-L-homoserine. Succinyl-CoA + L-Homoserine <=> CoA + O-Succinyl-L-homoserine (R01777, EC 2.3.1.46). Catalysed by homoserine O-succinyltransferase/O-acetyltransferase: BJF97_01425.
  O-Succinyl-L-homoserine <=> Succinate + L-Cystathionine. O-Succinyl-L-homoserine + L-Cysteine <=> L-Cystathionine + Succinate (R03260, EC 2.5.1.48). Catalysed by cystathionine gamma-synthase: BJF97_00580.
  Succinate <=> Fumarate. Succinate + NAD+ <=> Fumarate + NADH + H+ (R00402, EC 1.3.1.6). Catalysed by fumarate reductase (NADH): BJF97_15890.
  Succinate <=> Succinyl-CoA. ATP + Succinate + CoA <=> ADP + Orthophosphate + Succinyl-CoA (R00405, EC 6.2.1.5). Catalysed by succinyl-CoA synthetase alpha subunit: BJF97_08960; succinyl-CoA synthetase beta subunit: BJF97_08955.
  Succinate <=> Fumarate. Quinone + Succinate <=> Hydroquinone + Fumarate (R02164, EC 1.3.5.1). Catalysed by succinate dehydrogenase flavoprotein subunit: BJF97_08935; succinate dehydrogenase iron-sulfur subunit: BJF97_08940; succinate dehydrogenase cytochrome b subunit: sdhC (BJF97_08925); succinate dehydrogenase membrane anchor subunit: BJF97_08930; succinate dehydrogenase flavoprotein subunit: BJF97_03170; succinate dehydrogenase iron-sulfur subunit: BJF97_03165; succinate dehydrogenase subunit C: BJF97_03160; succinate dehydrogenase subunit D: BJF97_03155.
  L-Threonine <=> Glycine. L-Threonine <=> Glycine + Acetaldehyde (R00751, EC 4.1.2.48). Catalysed by threonine aldolase: BJF97_10135.
  L-Threonine <=> 2-Oxobutanoate. L-Threonine <=> 2-Oxobutanoate + Ammonia (R00996, EC 4.3.1.19). Catalysed by threonine dehydratase: BJF97_00770, BJF97_31560.
  Fe-coproporphyrin III <=> Coproporphyrin III. Fe-coproporphyrin III + 2 H+ <=> Coproporphyrin III + Fe2+ (R11329, EC 4.99.1.9). Catalysed by protoporphyrin/coproporphyrin ferrochelatase: BJF97_07355.
  Aminofructose 6-phosphate <=> Iminoerythrose 4-phosphate. Aminofructose 6-phosphate + D-Ribose 5-phosphate <=> Iminoerythrose 4-phosphate + Sedoheptulose 7-phosphate (R06590, EC 2.2.1.1). Catalysed by transketolase: BJF97_08210, BJF97_08215, BJF97_09460, BJF97_09465, BJF97_10275, BJF97_10280, BJF97_11765, BJF97_20620, BJF97_20625, BJF97_21230, BJF97_24810.
  Cadaverine <=> 5-Aminopentanal. Cadaverine + H2O + Oxygen <=> 5-Aminopentanal + Ammonia + Hydrogen peroxide (R06740, EC 1.4.3.21). Catalysed by primary-amine oxidase: tynA.
  AMP <=> ADP. ATP + AMP <=> 2 ADP (R00127, EC 2.7.4.3). Catalysed by adenylate kinase: BJF97_07350.
  IMP <=> 1-(5'-Phosphoribosyl)-5-formamido-4-imidazolecarboxamide. IMP + H2O <=> 1-(5'-Phosphoribosyl)-5-formamido-4-imidazolecarboxamide (R01127, EC 3.5.4.10). Catalysed by phosphoribosylaminoimidazolecarboxamide formyltransferase / IMP cyclohydrolase: BJF97_01390.
  IMP <=> Xanthosine 5'-phosphate. IMP + NAD+ + H2O <=> Xanthosine 5'-phosphate + NADH + H+ (R01130, EC 1.1.1.205). Catalysed by IMP dehydrogenase: BJF97_21415.
  Xanthosine 5'-phosphate <=> Xanthine. Xanthosine 5'-phosphate + Diphosphate <=> Xanthine + 5-Phospho-alpha-D-ribose 1-diphosphate (R02142, EC 2.4.2.22, 2.4.2.8). Catalysed by hypoxanthine phosphoribosyltransferase: BJF97_05415; xanthine phosphoribosyltransferase: BJF97_06060.
  Xanthosine 5'-phosphate <=> Xanthosine. Xanthosine 5'-phosphate + H2O <=> Xanthosine + Orthophosphate (R02719, EC 3.1.3.5). Catalysed by 5'-nucleotidase: BJF97_08700; 5'/3'-nucleotidase: BJF97_03925, BJF97_23285; 5'-nucleotidase / UDP-sugar diphosphatase: ushA (BJF97_07375).
  Xanthosine <=> Xanthine. Xanthosine + Orthophosphate <=> Xanthine + alpha-D-Ribose 1-phosphate (R02297, EC 2.4.2.1). Catalysed by purine-nucleoside phosphorylase: BJF97_21000; purine-nucleoside phosphorylase: BJF97_04605; purine/pyrimidine-nucleoside phosphorylase: BJF97_06730.
  L-Asparagine <=> L-Aspartate. ATP + L-Aspartate + Ammonia <=> AMP + Diphosphate + L-Asparagine (R00483, EC 6.3.1.1). Catalysed by aspartate--ammonia ligase: BJF97_28915.
  L-Asparagine <=> L-Aspartate. L-Asparagine + H2O <=> L-Aspartate + Ammonia (R00485, EC 3.5.1.1). Catalysed by L-asparaginase: BJF97_12400; L-asparaginase / beta-aspartyl-peptidase: BJF97_09650.
  Sulfate <=> Adenylyl sulfate. ATP + Sulfate <=> Diphosphate + Adenylyl sulfate (R00529, EC 2.7.7.4). Catalysed by sulfate adenylyltransferase subunit 1: BJF97_23320; sulfate adenylyltransferase subunit 2: BJF97_23325.
  L-Asparagine <=> L-Aspartate. ATP + L-Aspartate + L-Glutamine + H2O <=> AMP + Diphosphate + L-Asparagine + L-Glutamate (R00578, EC 6.3.5.4). Catalysed by asparagine synthase (glutamine-hydrolysing): asnB (BJF97_08695).
  N-Acetylornithine <=> L-Ornithine. N-Acetylornithine + H2O <=> Acetate + L-Ornithine (R00669, EC 3.5.1.16). Catalysed by acetylornithine deacetylase: BJF97_00635, BJF97_13470.
  (S)-Lactate <=> Pyruvate. (S)-Lactate + NAD+ <=> Pyruvate + NADH + H+ (R00703, EC 1.1.1.27). Catalysed by L-lactate dehydrogenase: BJF97_15475.
  Ethanol <=> Acetaldehyde. Ethanol + NADP+ <=> Acetaldehyde + NADPH + H+ (R00746, EC 1.1.1.2). Catalysed by alcohol/geraniol dehydrogenase (NADP+): BJF97_03825; alcohol dehydrogenase (NADP+): BJF97_28365.
  Ethanol <=> Acetaldehyde. Ethanol + NAD+ <=> Acetaldehyde + NADH + H+ (R00754, EC 1.1.1.1). Catalysed by S-(hydroxymethyl)glutathione dehydrogenase / alcohol dehydrogenase: BJF97_13800, BJF97_30515; alcohol dehydrogenase: BJF97_21175; acetaldehyde dehydrogenase / alcohol dehydrogenase: BJF97_17185; alcohol dehydrogenase, propanol-preferring: BJF97_14325; alcohol dehydrogenase: BJF97_00445, BJF97_30560.
  5-Phosphoribosylamine <=> 5-Phospho-alpha-D-ribose 1-diphosphate. 5-Phosphoribosylamine + Diphosphate + L-Glutamate <=> L-Glutamine + 5-Phospho-alpha-D-ribose 1-diphosphate + H2O (R01072, EC 2.4.2.14). Catalysed by amidophosphoribosyltransferase: BJF97_20725.
  L-Leucine <=> 4-Methyl-2-oxopentanoate. L-Leucine + 2-Oxoglutarate <=> 4-Methyl-2-oxopentanoate + L-Glutamate (R01090, EC 2.6.1.42). Catalysed by branched-chain amino acid aminotransferase: BJF97_00760, BJF97_10855, BJF97_31570.
  Butanoyl-CoA <=> Crotonoyl-CoA. Butanoyl-CoA + NAD+ <=> Crotonoyl-CoA + NADH + H+ (R01171, EC 1.3.1.44). Catalysed by enoyl-[acyl-carrier protein] reductase / trans-2-enoyl-CoA reductase (NAD+): BJF97_31980.
  Phenyllactate <=> Phenylpyruvate. Phenyllactate + NAD+ <=> Phenylpyruvate + NADH + H+ (R01370, EC 1.1.1.237). Catalysed by hydroxycarboxylate dehydrogenase B: BJF97_16700.
  Phenyllactate <=> Phenylpyruvate. Phenyllactate + NADP+ <=> Phenylpyruvate + NADPH + H+ (R01371, EC 1.1.1.237). Catalysed by hydroxycarboxylate dehydrogenase B: BJF97_16700.
  alpha-D-Glucose <=> beta-D-Glucose (R01602, EC 5.1.3.3). Catalysed by aldose 1-epimerase: BJF97_09170, BJF97_21595.
  beta-D-Glucose <=> beta-D-Glucose 6-phosphate. ATP + beta-D-Glucose <=> ADP + beta-D-Glucose 6-phosphate (R01600, EC 2.7.1.2). Catalysed by glucokinase: BJF97_20905.
  Apo-[acyl-carrier protein] <=> Acyl-carrier protein. CoA + Apo-[acyl-carrier protein] <=> Adenosine 3',5'-bisphosphate + Acyl-carrier protein (R01625, EC 2.7.8.7). Catalysed by holo-[acyl-carrier protein] synthase: acpS (BJF97_21680); enterobactin synthetase component D / holo-[acyl-carrier protein] synthase: BJF97_08220.
  alpha-D-Glucose <=> alpha-D-Glucose 6-phosphate. ATP + alpha-D-Glucose <=> ADP + alpha-D-Glucose 6-phosphate (R01786, EC 2.7.1.2). Catalysed by glucokinase: BJF97_20905.
  (S)-3-Hydroxybutanoyl-CoA <=> Acetoacetyl-CoA. (S)-3-Hydroxybutanoyl-CoA + NAD+ <=> Acetoacetyl-CoA + NADH + H+ (R01975, EC 1.1.1.35). Catalysed by 3-hydroxyacyl-CoA dehydrogenase / enoyl-CoA hydratase / 3-hydroxybutyryl-CoA epimerase: BJF97_20830; 3-hydroxyacyl-CoA dehydrogenase / enoyl-CoA hydratase / 3-hydroxybutyryl-CoA epimerase / enoyl-CoA isomerase: BJF97_01155.
  N-Acetylornithine <=> N-Acetyl-L-glutamate 5-semialdehyde. N-Acetylornithine + 2-Oxoglutarate <=> N-Acetyl-L-glutamate 5-semialdehyde + L-Glutamate (R02283, EC 2.6.1.11). Catalysed by acetylornithine/N-succinyldiaminopimelate aminotransferase: BJF97_26710.
  Prunasin <=> Mandelonitrile. Prunasin + H2O <=> Mandelonitrile + D-Glucose (R02558, EC 3.2.1.21). Catalysed by beta-glucosidase: BJF97_12705, BJF97_17630, BJF97_19795.
  (R,R)-Butane-2,3-diol <=> (R)-Acetoin. (R,R)-Butane-2,3-diol + NAD+ <=> (R)-Acetoin + NADH + H+ (R02946, EC 1.1.1.4). Catalysed by meso-butanediol dehydrogenase / (S,S)-butanediol dehydrogenase / diacetyl reductase: BJF97_08175, BJF97_16535, BJF97_24210.
  Prunasin <=> Amygdalin. Prunasin + D-Glucose <=> Amygdalin + H2O (R02985, EC 3.2.1.21). Catalysed by beta-glucosidase: BJF97_12705, BJF97_17630, BJF97_19795.
  (S)-3-Hydroxybutanoyl-CoA <=> Crotonoyl-CoA. (S)-3-Hydroxybutanoyl-CoA <=> Crotonoyl-CoA + H2O (R03026, EC 4.2.1.17). Catalysed by enoyl-CoA hydratase: BJF97_13660; 3-hydroxyacyl-CoA dehydrogenase / enoyl-CoA hydratase / 3-hydroxybutyryl-CoA epimerase: BJF97_20830; 3-hydroxyacyl-CoA dehydrogenase / enoyl-CoA hydratase / 3-hydroxybutyryl-CoA epimerase / enoyl-CoA isomerase: BJF97_01155.
  (R)-3-(4-Hydroxyphenyl)lactate <=> 3-(4-Hydroxyphenyl)pyruvate. (R)-3-(4-Hydroxyphenyl)lactate + NAD+ <=> 3-(4-Hydroxyphenyl)pyruvate + NADH + H+ (R03337, EC 1.1.1.237). Catalysed by hydroxycarboxylate dehydrogenase B: BJF97_16700.
  (R)-3-(4-Hydroxyphenyl)lactate <=> 3-(4-Hydroxyphenyl)pyruvate. (R)-3-(4-Hydroxyphenyl)lactate + NADP+ <=> 3-(4-Hydroxyphenyl)pyruvate + NADPH + H+ (R03339, EC 1.1.1.237). Catalysed by hydroxycarboxylate dehydrogenase B: BJF97_16700.
  (S,S)-Butane-2,3-diol <=> (S)-Acetoin. (S,S)-Butane-2,3-diol + NAD+ <=> (S)-Acetoin + NADH + H+ (R03707, EC 1.1.1.76). Catalysed by meso-butanediol dehydrogenase / (S,S)-butanediol dehydrogenase / diacetyl reductase: BJF97_08175, BJF97_16535, BJF97_24210.
  5-Phosphoribosylamine <=> 5'-Phosphoribosylglycinamide. ATP + 5-Phosphoribosylamine + Glycine <=> ADP + Orthophosphate + 5'-Phosphoribosylglycinamide (R04144, EC 6.3.4.13). Catalysed by phosphoribosylamine---glycine ligase: BJF97_01385.
  5'-Phosphoribosylglycinamide <=> 5'-Phosphoribosyl-N-formylglycinamide. 10-Formyltetrahydrofolate + 5'-Phosphoribosylglycinamide <=> Tetrahydrofolate + 5'-Phosphoribosyl-N-formylglycinamide (R04325, EC 2.1.2.2). Catalysed by phosphoribosylglycinamide formyltransferase 1: BJF97_21355.
  5'-Phosphoribosyl-N-formylglycinamide <=> 2-(Formamido)-N1-(5'-phosphoribosyl)acetamidine. ATP + 5'-Phosphoribosyl-N-formylglycinamide + L-Glutamine + H2O <=> ADP + Orthophosphate + 2-(Formamido)-N1-(5'-phosphoribosyl)acetamidine + L-Glutamate (R04463, EC 6.3.5.3). Catalysed by phosphoribosylformylglycinamidine synthase: BJF97_21650.
  2-(Formamido)-N1-(5'-phosphoribosyl)acetamidine <=> Aminoimidazole ribotide. ATP + 2-(Formamido)-N1-(5'-phosphoribosyl)acetamidine <=> ADP + Orthophosphate + Aminoimidazole ribotide (R04208, EC 6.3.3.1). Catalysed by phosphoribosylformylglycinamidine cyclo-ligase: BJF97_21350.
  Aminoimidazole ribotide <=> 5-Carboxyamino-1-(5-phospho-D-ribosyl)imidazole. ATP + Aminoimidazole ribotide + HCO3- <=> ADP + Orthophosphate + 5-Carboxyamino-1-(5-phospho-D-ribosyl)imidazole (R07404, EC 6.3.4.18). Catalysed by 5-(carboxyamino)imidazole ribonucleotide synthase: BJF97_07495.
  5-Carboxyamino-1-(5-phospho-D-ribosyl)imidazole <=> 1-(5-Phospho-D-ribosyl)-5-amino-4-imidazolecarboxylate (R07405, EC 5.4.99.18). Catalysed by 5-(carboxyamino)imidazole ribonucleotide mutase: BJF97_07500.
  1-(5-Phospho-D-ribosyl)-5-amino-4-imidazolecarboxylate <=> 1-(5'-Phosphoribosyl)-5-amino-4-(N-succinocarboxamide)-imidazole. ATP + 1-(5-Phospho-D-ribosyl)-5-amino-4-imidazolecarboxylate + L-Aspartate <=> ADP + Orthophosphate + 1-(5'-Phosphoribosyl)-5-amino-4-(N-succinocarboxamide)-imidazole (R04591, EC 6.3.2.6). Catalysed by phosphoribosylaminoimidazole-succinocarboxamide synthase: BJF97_21285.
  1-(5'-Phosphoribosyl)-5-amino-4-(N-succinocarboxamide)-imidazole <=> 1-(5'-Phosphoribosyl)-5-amino-4-imidazolecarboxamide. 1-(5'-Phosphoribosyl)-5-amino-4-(N-succinocarboxamide)-imidazole <=> Fumarate + 1-(5'-Phosphoribosyl)-5-amino-4-imidazolecarboxamide (R04559, EC 4.3.2.2). Catalysed by adenylosuccinate lyase: BJF97_11825.
  1-(5'-Phosphoribosyl)-5-amino-4-imidazolecarboxamide <=> 1-(5'-Phosphoribosyl)-5-formamido-4-imidazolecarboxamide. 10-Formyltetrahydrofolate + 1-(5'-Phosphoribosyl)-5-amino-4-imidazolecarboxamide <=> Tetrahydrofolate + 1-(5'-Phosphoribosyl)-5-formamido-4-imidazolecarboxamide (R04560, EC 2.1.2.3). Catalysed by phosphoribosylaminoimidazolecarboxamide formyltransferase / IMP cyclohydrolase: BJF97_01390.
  5'-Phosphoribosylglycinamide <=> 5'-Phosphoribosyl-N-formylglycinamide. Formate + ATP + 5'-Phosphoribosylglycinamide <=> ADP + Orthophosphate + 5'-Phosphoribosyl-N-formylglycinamide (R06974, EC 6.3.1.21). Catalysed by phosphoribosylglycinamide formyltransferase 2: BJF97_18025.
  (2S,3S)-3-Hydroxy-2-methylbutanoyl-CoA <=> 2-Methylacetoacetyl-CoA. (2S,3S)-3-Hydroxy-2-methylbutanoyl-CoA + NAD+ <=> 2-Methylacetoacetyl-CoA + NADH + H+ (R04203, EC 1.1.1.35). Catalysed by 3-hydroxyacyl-CoA dehydrogenase / enoyl-CoA hydratase / 3-hydroxybutyryl-CoA epimerase: BJF97_20830; 3-hydroxyacyl-CoA dehydrogenase / enoyl-CoA hydratase / 3-hydroxybutyryl-CoA epimerase / enoyl-CoA isomerase: BJF97_01155.
  (2S,3S)-3-Hydroxy-2-methylbutanoyl-CoA <=> 2-Methylbut-2-enoyl-CoA. (2S,3S)-3-Hydroxy-2-methylbutanoyl-CoA <=> 2-Methylbut-2-enoyl-CoA + H2O (R04204, EC 4.2.1.17). Catalysed by enoyl-CoA hydratase: BJF97_13660; 3-hydroxyacyl-CoA dehydrogenase / enoyl-CoA hydratase / 3-hydroxybutyryl-CoA epimerase: BJF97_20830; 3-hydroxyacyl-CoA dehydrogenase / enoyl-CoA hydratase / 3-hydroxybutyryl-CoA epimerase / enoyl-CoA isomerase: BJF97_01155.
  2-Octaprenyl-6-methoxy-1,4-benzoquinone <=> 2-Octaprenyl-3-methyl-6-methoxy-1,4-benzoquinone. 2-Octaprenyl-6-methoxy-1,4-benzoquinone + S-Adenosyl-L-methionine <=> 2-Octaprenyl-3-methyl-6-methoxy-1,4-benzoquinone + S-Adenosyl-L-homocysteine (R04990). Catalysed by demethylmenaquinone methyltransferase / 2-methoxy-6-polyprenyl-1,4-benzoquinol methylase: BJF97_01095.
  2-Octaprenyl-3-methyl-5-hydroxy-6-methoxy-1,4-benzoquinone <=> Ubiquinone-8. 2-Octaprenyl-3-methyl-5-hydroxy-6-methoxy-1,4-benzoquinone + S-Adenosyl-L-methionine <=> Ubiquinone-8 + S-Adenosyl-L-homocysteine (R05614, EC 2.1.1.64). Catalysed by 2-polyprenyl-6-hydroxyphenyl methylase / 3-demethylubiquinone-9 3-methyltransferase: BJF97_20305.
  meso-2,3-Butanediol <=> (R)-Acetoin. meso-2,3-Butanediol + NAD+ <=> (R)-Acetoin + NADH + H+ (R10505, EC 1.1.1.-). Catalysed by meso-butanediol dehydrogenase / (S,S)-butanediol dehydrogenase / diacetyl reductase: BJF97_08175, BJF97_16535, BJF97_24210.
  Links Sinigrin and Sinigrin-6-phosphate. Sinigrin + Protein N(pi)-phospho-L-histidine <=> Sinigrin-6-phosphate + Protein histidine (R13791, EC 2.7.1.-). Catalysed by beta-glucoside PTS system EIICBA component: BJF97_07720, BJF97_19845.
  UDP-glucose <=> D-Glucose 1-phosphate. UTP + D-Glucose 1-phosphate <=> Diphosphate + UDP-glucose (R00289, EC 2.7.7.9). Catalysed by UTP--glucose-1-phosphate uridylyltransferase: BJF97_17205, BJF97_19435.
  D-Fructose <=> D-Fructose 6-phosphate. ATP + D-Fructose <=> ADP + D-Fructose 6-phosphate (R00760, EC 2.7.1.4). Catalysed by fructokinase: BJF97_06740, BJF97_07765, BJF97_15175, BJF97_22970, BJF97_28275.
  Sucrose <=> D-Fructose. Sucrose + H2O <=> D-Fructose + D-Glucose (R00801, EC 3.2.1.20, 3.2.1.26). Catalysed by alpha-glucosidase: BJF97_06780, BJF97_09605, BJF97_31870; beta-fructofuranosidase: BJF97_00415, BJF97_07750, BJF97_07980, BJF97_24035.
  UDP-glucose <=> alpha,alpha'-Trehalose 6-phosphate. UDP-glucose + alpha-D-Glucose 6-phosphate <=> UDP + alpha,alpha'-Trehalose 6-phosphate (R02737, EC 2.4.1.15). Catalysed by trehalose 6-phosphate synthase: BJF97_18185.
  alpha,alpha'-Trehalose 6-phosphate <=> alpha,alpha-Trehalose. alpha,alpha'-Trehalose 6-phosphate + H2O <=> alpha,alpha-Trehalose + Orthophosphate (R02778, EC 3.1.3.12). Catalysed by trehalose 6-phosphate phosphatase: BJF97_18190.
  Enzyme N6-(dihydrolipoyl)lysine + NAD+ <=> Enzyme N6-(lipoyl)lysine + NADH + H+ (R07618, EC 1.8.1.4). Catalysed by dihydrolipoyl dehydrogenase: BJF97_05330, BJF97_14665.
  Sinigrin-6-phosphate + H2O <=> Allyl isothiocyanate + Sulfate + D-Glucose 6-phosphate (R13792, EC 3.2.1.86). Catalysed by 6-phospho-beta-glucosidase: BJF97_07725, BJF97_09575, BJF97_16115, BJF97_19840, BJF97_21340, BJF97_22850, BJF97_22935, BJF97_23945, BJF97_24650.

Other genes on the map
  BJF97_26890: thiosulfate sulfurtransferase [K02439; EC 2.8.1.1]
  BJF97_11565: phosphate acyltransferase [K03621; EC 2.3.1.274]
  BJF97_25780: hypothetical protein [K24843]

Modules complete in this genome
  Valine/isoleucine biosynthesis, pyruvate => valine / 2-oxobutanoate => isoleucine (M00019)
  Cysteine biosynthesis, serine => cysteine (M00021)
  Shikimate pathway, phosphoenolpyruvate + erythrose-4P => chorismate (M00022)
  Tryptophan biosynthesis, chorismate => tryptophan (M00023)
  Phenylalanine biosynthesis, chorismate => phenylpyruvate => phenylalanine (M00024)
  Riboflavin biosynthesis, plants and bacteria, GTP => riboflavin/FMN/FAD (M00125)
  C10-C20 isoprenoid biosynthesis, bacteria (M00364)
  Histidine biosynthesis, PRPP => histidine (M00026)
  Glyoxylate cycle (M00012)
  Menaquinone biosynthesis, chorismate (+ polyprenyl-PP) => menaquinol (M00116)
  Ubiquinone biosynthesis, prokaryotes, chorismate (+ polyprenyl-PP) => ubiquinol (M00117)
  Pantothenate biosynthesis, valine/L-aspartate => pantothenate (M00119)
  Threonine biosynthesis, aspartate => homoserine => threonine (M00018)
  Heme biosynthesis, plants and bacteria, glutamate => heme (M00121)
  C5 isoprenoid biosynthesis, non-mevalonate pathway (M00096)
  Trehalose biosynthesis, D-glucose-1P => trehalose (M00565)
  Leucine biosynthesis, 2-oxoisovalerate => 2-oxoisocaproate (M00432)
  Siroheme biosynthesis, glutamyl-tRNA => siroheme (M00846)
  dTDP-L-Rha biosynthesis, Glc-1P => dTDP-L-Rha (M00793)
  Ubiquinone biosynthesis, O2-independent, prokaryotes, chorismate (+ polyprenyl-PP) => ubiquinol (M00989)
